Fructose and mannose metabolism in Lactobacillus casei (strain ATCC 334)
Subsystem of Path2Models BMID000000141645, a genome-scale metabolic model of Lactobacillus casei (strain ATCC 334). It holds 20 reactions and 47 genes.
The model assigns no subsystems; reactions are grouped by the KEGG pathway of their KEGG reaction, so a group may be only a fragment of its pathway. Arrows are two-way because the pipeline did not curate directions.

- D-fructofuranose 1,6-bisphosphate(4-) ⇌ D-glyceraldehyde 3-phosphate + glycerone phosphate in the intracellular. D-fructose-1,6-bisphosphate D-glyceraldehyde-3-phosphate-lyase (glycerone-phosphate-forming) (EC 4.1.2.13), encoded by LSEI_0328 or LSEI_0432 or LSEI_2704 or MetaCyc_GH4S_431_MONOMER. KEGG R01068, R01070.
- glycerone phosphate ⇌ D-glyceraldehyde 3-phosphate in the intracellular. D-glyceraldehyde-3-phosphate aldose-ketose-isomerase (EC 5.3.1.1), encoded by LSEI_0969 or LSEI_2703 or MetaCyc_GH4S_2700_MONOMER or MetaCyc_GH4S_968_MONOMER. KEGG R01015.
- D-glyceraldehyde + glycerone phosphate ⇌ D-fructofuranose 1-phosphate(2-) in the intracellular. D-Fructose 1-phosphate D-glyceraldehyde-3-phosphate-lyase (EC 4.1.2.13), encoded by LSEI_0328 or LSEI_0432 or LSEI_2704. KEGG R02568.
- 2 H(+) + Protein histidine + D-fructofuranose 1-phosphate(2-) ⇌ beta-D-fructofuranose + Protein N(pi)-phospho-L-histidine in the intracellular. Protein-N(pai)-phosphohistidine:sugar N(pai)-phosphotransferase (EC 2.7.1.69), encoded by LSEI_1347 or LSEI_2740 or LSEI_2741. KEGG R03232.
- 2 H(+) + Protein histidine + D-sorbitol-6-phosphate ⇌ D-mannitol + Protein N(pi)-phospho-L-histidine in the intracellular. Protein-N(pai)-phosphohistidine:sugar N(pai)-phosphotransferase (EC 2.7.1.69), encoded by LSEI_2886 or LSEI_2888. KEGG R02704.
- 2 H(+) + D-mannopyranose 6-phosphate(2-) + Protein histidine ⇌ D-mannopyranose + Protein N(pi)-phospho-L-histidine in the intracellular. Protein-N(pai)-phosphohistidine:sugar N(pai)-phosphotransferase (EC 2.7.1.69), encoded by LSEI_0366 or LSEI_0401 or LSEI_0402 or LSEI_0403 or LSEI_0405 or LSEI_0560 or LSEI_2776 or LSEI_2777 or LSEI_2778 or LSEI_2827 or LSEI_2828 or LSEI_2829. KEGG R02630.
- 2 H(+) + D-glucitol 6-phosphate + Protein histidine ⇌ D-glucitol + Protein N(pi)-phospho-L-histidine in the intracellular. Protein-N(pai)-phosphohistidine:sugar N(pai)-phosphotransferase (EC 2.7.1.69), encoded by LSEI_0909 or LSEI_2721 or LSEI_2722 or LSEI_2723. KEGG R05820.
- H(+) + D-mannopyranose 6-phosphate(2-) + ADP ⇌ D-mannopyranose + ATP in the intracellular. ATP:D-mannose 6-phosphotransferase (EC 2.7.1.1, 2.7.1.7), encoded by LSEI_0366 or LSEI_0401 or LSEI_0402 or LSEI_0403 or LSEI_0405 or LSEI_0560 or LSEI_2776 or LSEI_2777 or LSEI_2778 or LSEI_2827 or LSEI_2828 or LSEI_2829. KEGG R01326.
- H(+) + ADP + D-fructofuranose 1-phosphate(2-) ⇌ beta-D-fructofuranose + ATP in the intracellular. ATP:D-fructose 1-phosphotransferase (EC 2.7.1.3), encoded by LSEI_1347 or LSEI_2740 or LSEI_2741. KEGG R00866.
- H(+) + ADP + beta-D-fructofuranose 6-phosphate(2-) ⇌ beta-D-fructofuranose + ATP in the intracellular. ATP:D-fructose 6-phosphotransferase (EC 2.7.1.1, 2.7.1.4), encoded by MetaCyc_GH4S_311_MONOMER. KEGG R00760, R00867.
- H(+) + D-fructofuranose 1,6-bisphosphate(4-) + ADP ⇌ ATP + D-fructofuranose 1-phosphate(2-) in the intracellular. ATP:D-fructose-1-phosphate 6-phosphotransferase (EC 2.7.1.56), encoded by LSEI_1348 or LSEI_2655. KEGG R02071.
- H(+) + D-fructofuranose 1,6-bisphosphate(4-) + ADP ⇌ ATP + beta-D-fructofuranose 6-phosphate(2-) in the intracellular. ATP:D-fructose-6-phosphate 1-phosphotransferase (EC 2.7.1.11), encoded by LSEI_1364 or LSEI_2045 or MetaCyc_GH4S_1363_MONOMER. KEGG R00756, R04779.
- H2O + D-fructofuranose 1,6-bisphosphate(4-) ⇌ beta-D-fructofuranose 6-phosphate(2-) + phosphate in the intracellular. D-Fructose-1,6-bisphosphate 1-phosphohydrolase (EC 3.1.3.11), encoded by LSEI_2045 or LSEI_1364 or MetaCyc_GH4S_1311_MONOMER or MetaCyc_GH4S_2044_MONOMER. KEGG R00762, R04780.
- H(+) + NADH(2-) + beta-D-fructofuranose 6-phosphate(2-) ⇌ NAD(+) + D-sorbitol-6-phosphate in the intracellular. D-Mannitol-1-phosphate:NAD+ 5-oxidoreductase (EC 1.1.1.140, 1.1.1.17), encoded by LSEI_2885 or MetaCyc_GH4S_2726_MONOMER. KEGG R00758, R02703.
- H(+) + NADH(2-) + beta-D-fructofuranose 6-phosphate(2-) ⇌ D-glucitol 6-phosphate + NAD(+) in the intracellular. D-sorbitol-6-phosphate:NAD 2-oxidoreductase (EC 1.1.1.140), encoded by LSEI_2729. KEGG R05607, R07133.
- H(+) + NADPH + L-sorbose 1-phosphate ⇌ D-glucitol 6-phosphate + NADP(+) in the intracellular. R03234 (EC 1.1.1.-), encoded by LSEI_2125. KEGG R03234.
- beta-D-fructofuranose 6-phosphate(2-) ⇌ D-mannopyranose 6-phosphate(2-) in the intracellular. D-mannose-6-phosphate aldose-ketose-isomerase (EC 5.3.1.8), encoded by LSEI_0292 or MetaCyc_GH4S_292_MONOMER or MetaCyc_GH4S_368_MONOMER or MetaCyc_GH4S_2681_MONOMER. KEGG R00772, R01819.
- alpha-D-mannose 1-phosphate(2-) ⇌ D-mannopyranose 6-phosphate(2-) in the intracellular. D-mannose 6-phosphate 1,6-phosphomutase (EC 5.4.2.8), encoded by MetaCyc_GH4S_948_MONOMER. KEGG R01818.
- H(+) + D-fructofuranose 1,6-bisphosphate(4-) + phosphate ⇌ diphosphate(3-) + beta-D-fructofuranose 6-phosphate(2-) in the intracellular. diphosphate:D-fructose-6-phosphate 1-phosphotransferase (EC 2.7.1.90), encoded by LSEI_1364 or LSEI_2045 or MetaCyc_GH4S_1363_MONOMER. KEGG R00764, R02073.
- H(+) + GTP + alpha-D-mannose 1-phosphate(2-) ⇌ diphosphate(3-) + GDP-alpha-D-mannose in the intracellular. GTP:alpha-D-mannose-1-phosphate guanylyltransferase (EC 2.7.7.13), encoded by MetaCyc_GH4S_2038_MONOMER. KEGG R00885.

Genes: LSEI_0328, LSEI_0432, LSEI_2704, MetaCyc_GH4S_431_MONOMER, LSEI_0969, LSEI_2703, MetaCyc_GH4S_2700_MONOMER, MetaCyc_GH4S_968_MONOMER, LSEI_1364, LSEI_2045, MetaCyc_GH4S_1363_MONOMER, MetaCyc_GH4S_1311_MONOMER, MetaCyc_GH4S_2044_MONOMER, LSEI_1347, LSEI_2740, LSEI_2741, LSEI_2886, LSEI_2888, LSEI_0366, LSEI_0401, LSEI_0402, LSEI_0403, LSEI_0405, LSEI_0560, LSEI_2776, LSEI_2777, LSEI_2778, LSEI_2827, LSEI_2828, LSEI_2829, LSEI_2885, MetaCyc_GH4S_2726_MONOMER, LSEI_0292, MetaCyc_GH4S_292_MONOMER, MetaCyc_GH4S_368_MONOMER, MetaCyc_GH4S_2681_MONOMER, LSEI_2729, LSEI_0909, LSEI_2721, LSEI_2722, LSEI_2723, LSEI_1348, LSEI_2655, LSEI_2125, MetaCyc_GH4S_311_MONOMER, MetaCyc_GH4S_948_MONOMER, MetaCyc_GH4S_2038_MONOMER